Galactose metabolism in Alistipes putredinis DSM 17216
Subsystem of EMBL GEMs Alistipes putredinis DSM 17216, a genome-scale metabolic model of Alistipes putredinis DSM 17216. It holds 4 reactions and 1 gene.
The model file names no subsystems; reactions are grouped by the subsystem or pathway that their identifiers have in BiGG, VMH, KEGG or MetaCyc, so a group may be only a fragment of its pathway.

- Alpha-D-Galactose 1-phosphate + H+ + UTP <-> Diphosphate + UDPgalactose in the cytosol. Galactose 1 phosphate uridylyltransferase (EC 2.7.7.64), no gene assigned.
- H2O + Raffinose -> D-Galactose + Sucrose in the cytosol. Raffinose galactohydrolase (EC 3.2.1.22), no gene assigned.
- H2O + Tryptophanyl-beta-D-glucuronide -> D-Glucuronate + H+ + L-Tryptophan in the cytosol. Beta-glucuronidase (tryptophanyl), encoded by ALIPUT_RS03605 [WP_004328346_1].
- L-Tryptophan + UDP-D-glucuronate <-> UDP + Tryptophanyl-beta-D-glucuronide in the cytosol. Glucuronosyltransferase (tryptophanyl), no gene assigned.